combined_model (LewisLabUCSD/celegans_reconciliation): Propanoate metabolism
Organism: an organism or community that the file does not name
11 reactions and 13 genes.

1. 2-Hydroxybutyrate:NAD+ oxidoreductase
   NAD+ + 2-Hydroxybutyrate ⇌ H+ + NADH + 2-Oxobutanoate  (cytosol)
   Genes: ldh-1

2. Methylmalonate semialdehyde dehydrogenase (CoA-acylating)
   CoA + NAD+ + 2-Methyl-3-oxopropanoate ⇌ NADH + H+ + (R)-methylmalonyl-CoA  (mitochondrion)
   Genes: alh-8

3. malonyl-CoA carboxy-lyase (acetyl-CoA-forming)
   H+ + Malonyl-CoA → CO2 + Acetyl-CoA  (cytosol)
   Genes: mlcd-1

4. branched-chain 2-oxo acid dehydrogenase
   CoA + NAD+ + 2-Oxobutanoate → CO2 + NADH + Propanoyl-CoA  (mitochondrion)
   Genes: ((Y39E4A.3 or Y43F4A.4) and tag-173) and dld-1 and ZK669.4

5. Propanoyl-CoA:(acceptor) 2,3-oxidoreductase
   Electron transfer flavoprotein oxidized + Propanoyl-CoA ⇌ Electron transfer flavoprotein reduced + Propenoyl-CoA  (mitochondrion)
   Genes: acdh-1 or acdh-2

6. Acyl-CoA hydrolase
   H2O + Propanoyl-CoA → CoA + H+ + Propionate (n-C3:0)  (mitochondrion)
   Genes: unknown gene

7. Propionyl-CoA:carnitine O-propionyltransferase II
   CoA + Propionyl-carnitine → Propanoyl-CoA + L-Carnitine  (mitochondrion)
   Genes: cpt-2

8. methylmalonyl-CoA carboxy-lyase
   H+ + (S)-methylmalonyl-CoA → CO2 + Propanoyl-CoA  (mitochondrion)
   Genes: mlcd-1

9. Propionyladenylate:CoA propionyltransferase; ATP:propanoate adenylyltransferase
   ATP + CoA + Propionate (n-C3:0) → AMP + Diphosphate + Propanoyl-CoA  (cytosol)
   Genes: acs-19

10. Propionyl-CoA:carnitine O-propionyltransferase II
   L-Carnitine + Propanoyl-CoA → CoA + Propionyl-carnitine  (cytosol)
   Genes: B0395.3

11. Acyl-CoA hydrolase
   H2O + Propanoyl-CoA → H+ + CoA + Propionate (n-C3:0)  (cytosol)
   Genes: unknown gene

Genes: ldh-1, alh-8, mlcd-1, acdh-1, acdh-2, acs-19, Y39E4A.3, Y43F4A.4, tag-173, dld-1, ZK669.4, B0395.3, cpt-2